Exchange and demand reactions in Bifidobacterium pseudolongum PV8 2
Subsystem of EMBL GEMs Bifidobacterium pseudolongum PV8 2, a genome-scale metabolic model of Bifidobacterium pseudolongum PV8 2. It holds 126 reactions.

Boundary reactions, extracellular space, both ways: D-Glucose; H2O; 1,4-alpha-D-glucan; Meso-2,6-Diaminoheptanedioate; H+; Bicarbonate; 2-Phosphoglycolate; L-Leucine; L-alanine-D-glutamate-meso-2,6-diaminoheptanedioate; L-Alanine; 4-Hydroxy-L-threonine; Chloride; L-alanine-D-glutamate-meso-2,6-diaminoheptanedioate-D-alanine; Dextrin; Starch; L-Arabinose; L Arabinitol; 4-Aminobutanoate; Acetoacetate; Acetaldehyde; Acetate; Phosphate; Riboflavin; Ammonium; Adenine; Agmatine; D-Alanyl-D-alanine; D-Alanine; L-Glutamine; Glycine; L-Serine; L-Arginine; Cys-Gly; Maltose; Maltotriose; Starch n=1200 repeat units (300 repeat units amylose, 900 repeat units amylopectin, corresponds to potatoe starch); Amylose (n=300 repeat units, alpha-1,4-glc); N-Acetyl-D-glucosamine(anhydrous)N-Acetylmuramic acid; Fe3+; Arbutin; Ornithine; L-Aspartate; L-Phenylalanine; Potassium; L-Proline; Beta-Alanine; Benzoate; Calcium; L-Citrulline; Magnesium; Mn2+; Co2+; Zinc; Succinate; CMP; CO2; Coenzyme A; Cu2+; O2; L-Glutamate; Cytidine; Dodecanoate (n-C12:0); Deoxyribose; D-Serine; Tetradecanoate (n-C14:0); Ethanolamine; Ethanesulfonate; Fe2+; Folate; D-Fructose; Fumarate; D-Galactose; D-Glucuronate; Beta-1,3/1,4-glucan (Barley, n=6, Glc beta1->3,4 Glc); Beta-1,3/1,4-glucan (Barley, n=4, Glc beta1->3,4 Glc); Glycerol 3-phosphate; Glycogen (n=1500 repeat units) (glc alpha 1,4/6 glc); Glycogen; Glycerol; Guanine; Hydrogen sulfide; 3-hydroxycinnamic acid; L-Histidine; 4-Hydroxyphenylacetate; 3-(3-hydroxy-phenyl)propionate; Hydroquinone; Hypoxanthine; Indole 3 acetaldehyde; L-Isoleucine; Alpha L Arabinan; Lactose; Laminaribiose; Mannotetraose; Two linked disacharide pentapeptide murein units (uncrosslinked, middle of chain); Two disacharide linked murein units, pentapeptide crosslinked tetrapeptide (A2pm->D-ala) (middle of chain); Two disacharide linked murein units, pentapeptide corsslinked tripeptide (A2pm->A2pm) (middle of chain); Three linked disacharide pentapeptide murein units (uncrosslinked, middle of chain); Three disacharide linked murein units (pentapeptide crosslinked tetrapeptide (A2pm->D-ala) tetrapeptide corsslinked tetrapeptide (A2pm->D-ala)) (middle of chain); Melibiose; L-Methionine; Undecaprenyl-diphospho-N-acetylmuramoyl-(N-acetylglucosamine)-L-ala-D-glu-meso-2,6-diaminopimeloyl-D-ala-D-ala; Undecaprenyl diphosphate; NMN; Nitrite; Nitrate; (O16 antigen)x4 core oligosaccharide lipid A; L Ornithine; Pullulan (n=1200 repeat units, alpha-1,4 and alph-1,6 bounds); Sulfate; L-Tryptophan; L-Tyrosine; L-Valine; Raffinose; Spermidine; D-Sorbitol; Shikimate; Sucrose; Thiamin; Uracil; Xanthine; Xylan (4 backbone units, 1 glcur side chain); Xylotriose; D-Xylose; Xylobiose.
Boundary reactions, cytosol, leaves the system: 2-Octaprenyl-6-hydroxyphenol; (2R,4S)-2-methyl-2,3,3,4-tetrahydroxytetrahydrofuran.